D-Glutamine and D-glutamate metabolism in Gardnerella vaginalis
Subsystem of 2702.459 (emmamglass/bacterialvaginosis_interactions), a genome-scale metabolic model of Gardnerella vaginalis. It holds 3 reactions and 2 genes.
The model file names no subsystems; reactions are grouped by the subsystem or pathway that their identifiers have in BiGG, VMH, KEGG or MetaCyc, so a group may be only a fragment of its pathway.
The model names genes by KEGG entries, such as gvg:HMPREF0421_20490. These are probably homologs, not this organism's own genes.

1. Glutamate Racemase, EC 5.1.1.3
   L-Glutamate <-> D-Glutamate  (cytosol)
   Genes: gvg:HMPREF0421_20490

2. UDP-N-acetylmuramoyl-L-alanine:D-glutamate ligase(ADP-forming), EC 6.3.2.9
   UDP-N-acetylmuramoyl-L-alanine + D-Glutamate + ATP -> UDP-N-acetylmuramoyl-L-alanyl-D-glutamate + ADP + Phosphate + H+  (cytosol)
   Genes: gvg:HMPREF0421_20472

3. UDP-N-acetylmuramate:L-alanine ligase (ADP-forming), EC 6.3.2.8
   ATP + L-Alanine + UDP-MurNAc -> ADP + Phosphate + H+ + UDP-N-acetylmuramoyl-L-alanine  (cytosol)

Genes: gvg:HMPREF0421_20472, gvg:HMPREF0421_20490